One subsystem of E. coli iJR904 (bioasp/meneco-pp), a genome-scale metabolic model of an organism or community that the file does not name: 8 reactions.
The model file names no subsystems; reactions are grouped by the subsystem or pathway that their identifiers have in BiGG, VMH, KEGG or MetaCyc, so a group may be only a fragment of its pathway.

1. Isocitrate lyase, EC 4.1.3.1
   Isocitrate → Succinate + Glyoxylate  (cytosol)

2. Malate synthase, EC 2.3.3.9
   Acetyl-CoA + Glyoxylate + H2O → H+ + mal-L + Coenzyme A  (cytosol)

3. Malic enzyme (NAD), EC 1.1.1.38, 1.1.1.39
   mal-L + Nicotinamide adenine dinucleotide → Pyruvate + CO2 + Nicotinamide adenine dinucleotide - reduced  (cytosol)

4. Malic enzyme (NADP), EC 1.1.1.40
   mal-L + Nicotinamide adenine dinucleotide phosphate → Pyruvate + CO2 + Nicotinamide adenine dinucleotide phosphate - reduced  (cytosol)

5. Inorganic diphosphatase, EC 3.6.1.1
   H2O + Diphosphate → H+ + 2 Phosphate  (cytosol)

6. Inorganic triphosphatase, EC 3.6.1.25
   H2O + Inorganic triphosphate → H+ + Diphosphate + Phosphate  (cytosol)

7. Phosphoenolpyruvate carboxylase, EC 4.1.1.31
   CO2 + H2O + Phosphoenolpyruvate → H+ + Phosphate + Oxaloacetate  (cytosol)

8. Phosphoenolpyruvate carboxykinase, EC 4.1.1.49
   ATP C10H12N5O13P3 + Oxaloacetate → CO2 + ADP C10H12N5O10P2 + Phosphoenolpyruvate  (cytosol)

Subsystem: Anaplerotic Reactions